One subsystem of AGORA2 Escherichia coli KTE126, a genome-scale metabolic model of Escherichia coli KTE126, version 2.01: 14 reactions and 20 genes.

1. S-Alkyl-L-cysteine S-oxide alkyl-sulfenate-lyase
   S-Alkyl-L-cysteine S-oxide <=> 2-aminoacrylic acid + Alkyl sulfenate  (cytosol)
   Genes: A1YC_RS18630 or WP_001357669.1

2. Adenosine phosphosulfate reductase (Menaquinol), EC 1.8.4.8
   Menaquinol 8 + Phosphoadenosine phosphosulfate => 2 H+ + Menaquinone 8 + adenosine 3,5-bismonophosphate(4-) + Sulfite  (cytosol)
   Genes: 1182713.3.1226_12.peg

3. 3-Phosphoadenylylsulfate:triglucosyl-1-O-alkyl-2-O-acylglycerol 6-sulfotransferase
   alpha-D-Glucosyl-1,6-alpha-D-glucosyl-1,6-alpha-D-glucosyl-1,3-1-O- alkyl-2-O-acylglycerol + Phosphoadenosine phosphosulfate <=> 6-Sulfo-alpha-D-glucosyl-1,6-alpha-D-glucosyl-1,6-alpha-D-glucosyl- 1,3-1-O-alkyl-2-O-acylglycerol + H+ + adenosine 3,5-bismonophosphate(4-)  (cytosol)
   Genes: WP_001553444.1

4. sulfite reductase (NADPH2), EC 1.8.1.2
   5 H+ + 3 NADPH + Sulfite => 3 H2O + Hydrogen sulfide + 3 NADP+  (cytosol)
   Genes: 1182713.3.1224_15.peg or 1182713.3.1225_14.peg

5. Thiosulfate thiol sulfurtransferase
   2 Reduced glutathione + thiosulfate(2-) <=> Oxidized glutathione + Hydrogen sulfide + Sulfite  (cytosol)
   Genes: WP_000144571.1

6. Thiosulfate Sulfurtransferase, EC 2.8.1.1
   hydrogen cyanide + thiosulfate(2-) <=> H+ + Sulfite + thiocyanate  (cytosol)
   Genes: A1YC_RS04130

7. thiol-containing-reductant:hydroperoxide oxidoreductase
   2 Aryl thiol + Hydroperoxide <=> H2O + alcohol + Oxidized thiol-containing reductant (R-S-S-R)  (cytosol)
   Genes: WP_001068682.1

8. 2-mercaptoethanesulfonate,acetoacetate:NADP+ oxidoreductase
   Acetoacetate + Coenzyme M + NADP+ <=> CO2 + NADPH + 2-(2-Oxopropylthio)ethanesulfonate  (cytosol)
   Genes: WP_024187224.1

9. S-Methyl-3-phospho-1-thio-D-glycerate phosphohydrolase
   H2O + S-Methyl-3-phospho-1-thio-D-glycerate <=> H+ + S-Methyl-1-thio-D-glycerate + phosphate  (cytosol)
   Genes: A1YC_RS04330 or WP_001553532.1

10. Sulfate adenyltransferase, EC 2.7.7.4
   ATP + GTP + H2O + sulfate => 5-adenylyl sulfate(2-) + GDP + phosphate + Diphosphate  (cytosol)
   Genes: (A1YC_RS17195 or WP_000372392.1) and A1YC_RS17190

11. Taurine dioxygenase, EC 1.14.11.17
   2-Oxoglutarate + O2 + Taurine => Aminoacetaldehyde + CO2 + H+ + Sulfite + Succinate  (cytosol)
   Genes: A1YC_RS15775

12. FMN-dependent monooxygenase taurine
   Reduced FMN + O2 + Taurine => Aminoacetaldehyde + FMN + H2O + H+ + Sulfite  (cytosol)
   Genes: A1YC_RS13065 or WP_000055976.1

13. AMP,sulfite:thioredoxin-disulfide oxidoreductase(adenosine-5-phosphosulfate-forming), EC 1.8.4.10
   H2O + Phosphoadenosine phosphosulfate + Reduced thioredoxin => AMP + 2 H+ + phosphate + Sulfite + Oxidized thioredoxin  (cytosol)
   Genes: unknown gene and A1YC_RS17215

14. Thioredoxin reductase (EC 1.8.1.9)
   H+ + NADPH + Oxidized thioredoxin <=> NADP+ + Reduced thioredoxin  (cytosol)
   Genes: A1YC_RS13275

Subsystem: Sulfur metabolism